Generated by homology with MetaCyc database (JunGeng/Microbiota-D3): biotin-carboxyl carrier protein assembly
Organism: an organism or community that the file does not name
3 reactions and 4 genes.

1. biotin--[acetyl-CoA carboxylase] synthetase;biotin-[acetyl-CoA-carboxylase] ligase, EC 6.3.4.15
   ATP + 3-methylcrotonoyl-CoA-carboxylase-lysine + biotin -> AMP + BCCP-biotin-L-lysine + diphosphate + H+  (system)
   Genes: WP_003499993.1

2. acetyl-CoA carboxyltransferase;acetyl-CoA carboxylase;acetyl-CoA carboxytransferase;acetyl/propionyl-coa carboxylase alpha chain;Biotin carboxylase;acetyl CoA carboxytransferase, EC 2.1.3.15
   acetyl-CoA + a [BCCP dimer]-N6-carboxybiotinyl-L-lysine -> malonyl-CoA + a [BCCP dimer]-N6-biotinyl-L-lysine  (system)
   Genes: WP_003498420.1 or WP_024738102.1

3. biotin carboxylase;Biotin carboxylase, EC 6.3.4.14
   ATP + hydrogencarbonate + a [BCCP dimer]-N6-biotinyl-L-lysine -> ADP + H+ + phosphate + a [BCCP dimer]-N6-carboxybiotinyl-L-lysine  (system)
   Genes: WP_003498427.1 or WP_024738102.1

Genes: WP_003498420.1, WP_024738102.1, WP_003498427.1, WP_003499993.1